Murein Recycling in an organism or community that the file does not name
Subsystem of lane122s000528_shovill (franciscozorrilla/soil_auxo), a genome-scale metabolic model of an organism or community that the file does not name. It holds 25 reactions and 9 genes.
The model file names no subsystems; reactions are grouped by the subsystem or pathway that their identifiers have in BiGG, VMH, KEGG or MetaCyc, so a group may be only a fragment of its pathway.

1. L-alanyl-gamma-L-glutamate peptidase (LALGP), EC 3.4.13.18
   L-alanine-L-glutamate + H2O -> L-Alanine + L-Glutamate  (cytosol)
   Genes: contig00002_390

2. Murein D,D-endopeptidase (murein5px4p) (periplasm) (MDDEP3pp)
   H2O + Two disacharide linked murein units, pentapeptide crosslinked tetrapeptide (A2pm->D-ala) (middle of chain) -> Two linked disacharide pentapeptide and tetrapeptide murein units (uncrosslinked, middle of chain)  (periplasm)
   Genes: contig00002_2

3. Murein D,D-endopeptidase (murein4px4px4p) (periplasm) (MDDEP4pp)
   H2O + Three disacharide linked murein units (tetrapeptide crosslinked tetrapeptide (A2pm->D-ala) & tetrapeptide corsslinked tetrapeptide (A2pm->D-ala)) (middle of chain) -> Three disacharide linked murein units (tetrapeptide crosslinked tetrapeptide (A2pm->D-ala), one uncrosslinked tetrapaptide) (middle of chain)  (periplasm)
   Genes: contig00002_2

4. Murein lytic transglycosylase (murein4px4p4p) (periplasm) (MLTGY4pp)
   Three disacharide linked murein units (tetrapeptide crosslinked tetrapeptide (A2pm->D-ala), one uncrosslinked tetrapaptide) (middle of chain) -> N-Acetyl-D-glucosamine(anhydrous)N-Acetylmuramyl-tetrapeptide + Two disacharide linked murein units, tetrapeptide corsslinked tetrapeptide (A2pm->D-ala) (middle of chain)  (periplasm)
   Genes: contig00001_769

5. N-Acetyl-D-glucosamine(anhydrous)N-Acetylmuramyl-tetrapeptide amidase (periplasm) (AGM4PApp)
   N-Acetyl-D-glucosamine(anhydrous)N-Acetylmuramyl-tetrapeptide + H2O -> L-alanine-D-glutamate-meso-2,6-diaminoheptanedioate-D-alanine + N-Acetyl-D-glucosamine(anhydrous)N-Acetylmuramic acid  (periplasm)

6. Tetrapeptide (LalaDgluMdapDala) transport via ABC system (periplasm) (4PEPTabcpp)
   L-alanine-D-glutamate-meso-2,6-diaminoheptanedioate-D-alanine [periplasm] + ATP [cytosol] + H2O [cytosol] -> L-alanine-D-glutamate-meso-2,6-diaminoheptanedioate-D-alanine [cytosol] + ADP [cytosol] + H+ [cytosol] + Phosphate [cytosol]
   Genes: (contig00001_613 and contig00001_784) or (contig00001_613 and contig00001_784 and contig00001_871)

7. Tetrapeptide L,D-carboxypeptidase (4PCP)
   L-alanine-D-glutamate-meso-2,6-diaminoheptanedioate-D-alanine + H2O -> L-alanine-D-glutamate-meso-2,6-diaminoheptanedioate + D-Alanine  (cytosol)
   Genes: contig00001_616

8. UDP-N-acetylmuramate:L-alanyl-gamma-D-glutamyl-meso-diaminopimelate ligase (UM3PL)
   L-alanine-D-glutamate-meso-2,6-diaminoheptanedioate + ATP + UDP-N-acetylmuramate -> ADP + H+ + Phosphate + UDP-N-acetylmuramoyl-L-alanyl-D-gamma-glutamyl-meso-2,6-diaminopimelate  (cytosol)

9. UDP-N-acetylmuramate:L-alanyl-gamma-D-glutamyl-meso-diaminopimelate-D-alanine ligase (UM4PL)
   L-alanine-D-glutamate-meso-2,6-diaminoheptanedioate-D-alanine + ATP + UDP-N-acetylmuramate -> ADP + H+ + Phosphate + UDP-N-acetylmuramoyl-L-alanyl-D-gamma-glutamyl-meso-2,6-diaminopimelate-D-alanine  (cytosol)

10. UDP-N-acetylmuramoyl-L-alanyl-D-gamma-glutamyl-meso-2,6-diaminopimelate-D-alanine L,D-carboxypeptidase (UM4PCP)
   H2O + UDP-N-acetylmuramoyl-L-alanyl-D-gamma-glutamyl-meso-2,6-diaminopimelate-D-alanine -> D-Alanine + UDP-N-acetylmuramoyl-L-alanyl-D-gamma-glutamyl-meso-2,6-diaminopimelate  (cytosol)
   Genes: contig00001_616

11. GlcNAc-anhMurNAc tetrapeptide transport in via proton symport (periplasm) (AGM4Pt2pp)
   N-Acetyl-D-glucosamine(anhydrous)N-Acetylmuramyl-tetrapeptide [periplasm] + H+ [periplasm] -> N-Acetyl-D-glucosamine(anhydrous)N-Acetylmuramyl-tetrapeptide [cytosol] + H+ [cytosol]

12. N-Acetyl-D-glucosamine(anhydrous)N-Acetylmuramyl-tetrapeptide L,D-carboxypeptidase (AGM4PCP)
   N-Acetyl-D-glucosamine(anhydrous)N-Acetylmuramyl-tetrapeptide + H2O -> D-Alanine + N-Acetyl-D-glucosamine(anhydrous)N-Acetylmuramyl-tripeptide  (cytosol)
   Genes: contig00001_616

13. N-Acetyl-D-glucosamine(anhydrous)N-Acetylmuramyl-tripeptide beta -1,4-N-acetylglucosaminidase (AGM3PH)
   N-Acetyl-D-glucosamine(anhydrous)N-Acetylmuramyl-tripeptide + H2O -> N-Acetyl-D-glucosamine + 1,6-anhydrous-N-Acetylmuramyl-tripeptide  (cytosol)

14. N-acetylglucosamine kinase (ACGAMK), EC 2.7.1.59
   N-Acetyl-D-glucosamine + ATP -> N-Acetyl-D-glucosamine 6-phosphate + ADP + H+  (cytosol)

15. Anhydrous-N-Acetylmuramyl-tripeptide amidase (AM3PA)
   1,6-anhydrous-N-Acetylmuramyl-tripeptide + H2O -> L-alanine-D-glutamate-meso-2,6-diaminoheptanedioate + 1,6-anhydrous-N-Acetylmuramate  (cytosol)

16. 1,6-anhydrous-N-Acetylmuramate kinase (ANHMK)
   1,6-anhydrous-N-Acetylmuramate + ATP + H2O -> N-acetylmuramate 6-phosphate + ADP + H+  (cytosol)

17. N-Acetyl-D-glucosamine(anhydrous)N-Acetylmuramyl-tetrapeptide beta -1,4-N-acetylglucosaminidase (AGM4PH)
   N-Acetyl-D-glucosamine(anhydrous)N-Acetylmuramyl-tetrapeptide + H2O -> N-Acetyl-D-glucosamine + 1,6-anhydrous-N-Acetylmuramyl-tetrapeptide  (cytosol)

18. Anhydrous-N-Acetylmuramyl-tetrapeptide L,D-carboxypeptidase (AM4PCP)
   1,6-anhydrous-N-Acetylmuramyl-tetrapeptide + H2O -> D-Alanine + 1,6-anhydrous-N-Acetylmuramyl-tripeptide  (cytosol)
   Genes: contig00001_616

19. Murein D,D-endopeptidase (murein4px4p) (periplasm) (MDDEP1pp)
   H2O + Two disacharide linked murein units, tetrapeptide corsslinked tetrapeptide (A2pm->D-ala) (middle of chain) -> Two linked disacharide tetrapeptide murein units (uncrosslinked, middle of chain)  (periplasm)
   Genes: contig00002_2

20. Murein lytic transglycosylase (murein4p4p) (periplasm) (MLTGY1pp)
   Two linked disacharide tetrapeptide murein units (uncrosslinked, middle of chain) -> 2 N-Acetyl-D-glucosamine(anhydrous)N-Acetylmuramyl-tetrapeptide  (periplasm)
   Genes: contig00001_769

21. Murein L,D-endopeptidase (murein5px3p) (periplasm) (MLDEP2pp)
   H2O + Two disacharide linked murein units, pentapeptide corsslinked tripeptide (A2pm->A2pm) (middle of chain) -> Two linked disacharide pentapeptide and tripeptide murein units (uncrosslinked, middle of chain)  (periplasm)
   Genes: contig00001_229 or contig00002_967

22. Murein lytic transglycosylase (murein4p3p) (periplasm) (MLTGY2pp)
   Two linked disacharide tetrapeptide and tripeptide murein units (uncrosslinked, middle of chain) -> N-Acetyl-D-glucosamine(anhydrous)N-Acetylmuramyl-tripeptide + N-Acetyl-D-glucosamine(anhydrous)N-Acetylmuramyl-tetrapeptide  (periplasm)
   Genes: contig00001_769

23. N-Acetyl-D-glucosamine(anhydrous)N-Acetylmuramyl-tripeptide amidase (periplasm) (AGM3PApp)
   N-Acetyl-D-glucosamine(anhydrous)N-Acetylmuramyl-tripeptide + H2O -> L-alanine-D-glutamate-meso-2,6-diaminoheptanedioate + N-Acetyl-D-glucosamine(anhydrous)N-Acetylmuramic acid  (periplasm)

24. Tripeptide (LalaDgluMdap) transport via ABC system (periplasm) (3PEPTabcpp)
   L-alanine-D-glutamate-meso-2,6-diaminoheptanedioate [periplasm] + ATP [cytosol] + H2O [cytosol] -> L-alanine-D-glutamate-meso-2,6-diaminoheptanedioate [cytosol] + ADP [cytosol] + H+ [cytosol] + Phosphate [cytosol]
   Genes: contig00001_613 and contig00001_784

25. Murein lytic transglycosylase (murein3p3p) (periplasm) (MLTGY3pp)
   Two linked disacharide tripeptide murein units (uncrosslinked, middle of chain) -> 2 N-Acetyl-D-glucosamine(anhydrous)N-Acetylmuramyl-tripeptide  (periplasm)
   Genes: contig00001_769